A KEGG organism pathway
Organism: Candidatus Desulfovibrio trichonymphae (Prokaryotes > Bacteria > Thermodesulfobacteriota > Desulfovibrio)
The steps and any description are KEGG's general ones. This genome's genes are matched to them by orthology.

Reaction sequence 1
1. Acetyl-[acyl-carrier protein] + Malonyl-[acyl-carrier protein] => Acetoacetyl-[acp]. Acetyl-[acyl-carrier protein] + Malonyl-[acyl-carrier protein] <=> Acetoacetyl-[acp] + CO2 + Acyl-carrier protein (R04355, EC 2.3.1.179). Catalysed by 3-oxoacyl-[acyl-carrier-protein] synthase II: fabF (RSDT_0842).
2. Acetoacetyl-[acp] => (3R)-3-Hydroxybutanoyl-[acyl-carrier protein]. (3R)-3-Hydroxybutanoyl-[acyl-carrier protein] + NADP+ <=> Acetoacetyl-[acp] + NADPH + H+ (R04533, EC 1.1.1.100). Catalysed by 3-oxoacyl-[acyl-carrier protein] reductase: fabG (RSDT_0844).
3. (3R)-3-Hydroxybutanoyl-[acyl-carrier protein] => But-2-enoyl-[acyl-carrier protein]. (3R)-3-Hydroxybutanoyl-[acyl-carrier protein] <=> But-2-enoyl-[acyl-carrier protein] + H2O (R04428, EC 4.2.1.59). Catalysed by 3-hydroxyacyl-[acyl-carrier-protein] dehydratase: fabZ (RSDT_1037).
4. But-2-enoyl-[acyl-carrier protein] => Butyryl-[acp]. Butyryl-[acp] + NAD+ <=> But-2-enoyl-[acyl-carrier protein] + NADH + H+ (R04429, EC 1.3.1.9). Catalysed by enoyl-[acyl-carrier protein] reductase I: fabI (RSDT_0586). Alternatively: Butyryl-[acp] + NADP+ <=> But-2-enoyl-[acyl-carrier protein] + NADPH + H+ (R04430, EC 1.3.1.10). Catalysed by enoyl-[acyl-carrier protein] reductase I: fabI.
5. Butyryl-[acp] + Malonyl-[acyl-carrier protein] => 3-Oxohexanoyl-[acp]. Butyryl-[acp] + Malonyl-[acyl-carrier protein] <=> 3-Oxohexanoyl-[acp] + CO2 + Acyl-carrier protein (R04952, EC 2.3.1.179). Catalysed by 3-oxoacyl-[acyl-carrier-protein] synthase II: fabF.
6. 3-Oxohexanoyl-[acp] => (3R)-3-Hydroxyhexanoyl-[acyl-carrier protein]. (3R)-3-Hydroxyhexanoyl-[acyl-carrier protein] + NADP+ <=> 3-Oxohexanoyl-[acp] + NADPH + H+ (R04953, EC 1.1.1.100). Catalysed by 3-oxoacyl-[acyl-carrier protein] reductase: fabG.
7. (3R)-3-Hydroxyhexanoyl-[acyl-carrier protein] => trans-Hex-2-enoyl-[acp]. (3R)-3-Hydroxyhexanoyl-[acyl-carrier protein] <=> trans-Hex-2-enoyl-[acp] + H2O (R04954, EC 4.2.1.59). Catalysed by 3-hydroxyacyl-[acyl-carrier-protein] dehydratase: fabZ.
8. trans-Hex-2-enoyl-[acp] => Hexanoyl-[acp]. Hexanoyl-[acp] + NAD+ <=> trans-Hex-2-enoyl-[acp] + NADH + H+ (R04955, EC 1.3.1.9). Catalysed by enoyl-[acyl-carrier protein] reductase I: fabI. Alternatively: Hexanoyl-[acp] + NADP+ <=> trans-Hex-2-enoyl-[acp] + NADPH + H+ (R04956, EC 1.3.1.10). Catalysed by enoyl-[acyl-carrier protein] reductase I: fabI.
9. Hexanoyl-[acp] + Malonyl-[acyl-carrier protein] => 3-Oxooctanoyl-[acp]. Hexanoyl-[acp] + Malonyl-[acyl-carrier protein] <=> 3-Oxooctanoyl-[acp] + CO2 + Acyl-carrier protein (R04957, EC 2.3.1.179). Catalysed by 3-oxoacyl-[acyl-carrier-protein] synthase II: fabF.
10. 3-Oxooctanoyl-[acp] => (3R)-3-Hydroxyoctanoyl-[acyl-carrier protein]. (3R)-3-Hydroxyoctanoyl-[acyl-carrier protein] + NADP+ <=> 3-Oxooctanoyl-[acp] + NADPH + H+ (R04536, EC 1.1.1.100). Catalysed by 3-oxoacyl-[acyl-carrier protein] reductase: fabG.
11. (3R)-3-Hydroxyoctanoyl-[acyl-carrier protein] => trans-Oct-2-enoyl-[acp]. (3R)-3-Hydroxyoctanoyl-[acyl-carrier protein] <=> trans-Oct-2-enoyl-[acp] + H2O (R04537, EC 4.2.1.59). Catalysed by 3-hydroxyacyl-[acyl-carrier-protein] dehydratase: fabZ.
12. trans-Oct-2-enoyl-[acp] => Octanoyl-[acp]. Octanoyl-[acp] + NAD+ <=> trans-Oct-2-enoyl-[acp] + NADH + H+ (R04958, EC 1.3.1.9). Catalysed by enoyl-[acyl-carrier protein] reductase I: fabI. Alternatively: Octanoyl-[acp] + NADP+ <=> trans-Oct-2-enoyl-[acp] + NADPH + H+ (R04959, EC 1.3.1.10). Catalysed by enoyl-[acyl-carrier protein] reductase I: fabI.
13. Octanoyl-[acp] + Malonyl-[acyl-carrier protein] => 3-Oxodecanoyl-[acp]. Octanoyl-[acp] + Malonyl-[acyl-carrier protein] <=> 3-Oxodecanoyl-[acp] + CO2 + Acyl-carrier protein (R04960, EC 2.3.1.179). Catalysed by 3-oxoacyl-[acyl-carrier-protein] synthase II: fabF.
14. 3-Oxodecanoyl-[acp] => (3R)-3-Hydroxydecanoyl-[acyl-carrier protein]. (3R)-3-Hydroxydecanoyl-[acyl-carrier protein] + NADP+ <=> 3-Oxodecanoyl-[acp] + NADPH (R04534, EC 1.1.1.100). Catalysed by 3-oxoacyl-[acyl-carrier protein] reductase: fabG.
15. (3R)-3-Hydroxydecanoyl-[acyl-carrier protein] => trans-Dec-2-enoyl-[acp]. (3R)-3-Hydroxydecanoyl-[acyl-carrier protein] <=> trans-Dec-2-enoyl-[acp] + H2O (R04535, EC 4.2.1.59). Catalysed by 3-hydroxyacyl-[acyl-carrier-protein] dehydratase: fabZ.
16. trans-Dec-2-enoyl-[acp] => Decanoyl-[acp]. Decanoyl-[acp] + NAD+ <=> trans-Dec-2-enoyl-[acp] + NADH + H+ (R04961, EC 1.3.1.9). Catalysed by enoyl-[acyl-carrier protein] reductase I: fabI. Alternatively: Decanoyl-[acp] + NADP+ <=> trans-Dec-2-enoyl-[acp] + NADPH + H+ (R04962, EC 1.3.1.10). Catalysed by enoyl-[acyl-carrier protein] reductase I: fabI.
17. Decanoyl-[acp] + Malonyl-[acyl-carrier protein] => 3-Oxododecanoyl-[acp]. Decanoyl-[acp] + Malonyl-[acyl-carrier protein] <=> 3-Oxododecanoyl-[acp] + CO2 + Acyl-carrier protein (R04963, EC 2.3.1.179). Catalysed by 3-oxoacyl-[acyl-carrier-protein] synthase II: fabF.
18. 3-Oxododecanoyl-[acp] => (3R)-3-Hydroxydodecanoyl-[acyl-carrier protein]. (3R)-3-Hydroxydodecanoyl-[acyl-carrier protein] + NADP+ <=> 3-Oxododecanoyl-[acp] + NADPH + H+ (R04964, EC 1.1.1.100). Catalysed by 3-oxoacyl-[acyl-carrier protein] reductase: fabG.
19. (3R)-3-Hydroxydodecanoyl-[acyl-carrier protein] => trans-Dodec-2-enoyl-[acp]. (3R)-3-Hydroxydodecanoyl-[acyl-carrier protein] <=> trans-Dodec-2-enoyl-[acp] + H2O (R04965, EC 4.2.1.59). Catalysed by 3-hydroxyacyl-[acyl-carrier-protein] dehydratase: fabZ.
20. trans-Dodec-2-enoyl-[acp] => Dodecanoyl-[acyl-carrier protein]. Dodecanoyl-[acyl-carrier protein] + NAD+ <=> trans-Dodec-2-enoyl-[acp] + NADH + H+ (R04724, EC 1.3.1.9). Catalysed by enoyl-[acyl-carrier protein] reductase I: fabI. Alternatively: Dodecanoyl-[acyl-carrier protein] + NADP+ <=> trans-Dodec-2-enoyl-[acp] + NADPH + H+ (R04725, EC 1.3.1.10). Catalysed by enoyl-[acyl-carrier protein] reductase I: fabI.
21. Dodecanoyl-[acyl-carrier protein] + Malonyl-[acyl-carrier protein] => 3-Oxotetradecanoyl-[acp]. Dodecanoyl-[acyl-carrier protein] + Malonyl-[acyl-carrier protein] <=> 3-Oxotetradecanoyl-[acp] + CO2 + Acyl-carrier protein (R04726, EC 2.3.1.179). Catalysed by 3-oxoacyl-[acyl-carrier-protein] synthase II: fabF.
22. 3-Oxotetradecanoyl-[acp] => (3R)-3-Hydroxytetradecanoyl-[acyl-carrier protein]. (3R)-3-Hydroxytetradecanoyl-[acyl-carrier protein] + NADP+ <=> 3-Oxotetradecanoyl-[acp] + NADPH + H+ (R04566, EC 1.1.1.100). Catalysed by 3-oxoacyl-[acyl-carrier protein] reductase: fabG.
23. (3R)-3-Hydroxytetradecanoyl-[acyl-carrier protein] => trans-Tetradec-2-enoyl-[acp]. (3R)-3-Hydroxytetradecanoyl-[acyl-carrier protein] <=> trans-Tetradec-2-enoyl-[acp] + H2O (R04568, EC 4.2.1.59). Catalysed by 3-hydroxyacyl-[acyl-carrier-protein] dehydratase: fabZ.
24. trans-Tetradec-2-enoyl-[acp] => Tetradecanoyl-[acp]. Tetradecanoyl-[acp] + NAD+ <=> trans-Tetradec-2-enoyl-[acp] + NADH + H+ (R04966, EC 1.3.1.9). Catalysed by enoyl-[acyl-carrier protein] reductase I: fabI. Alternatively: Tetradecanoyl-[acp] + NADP+ <=> trans-Tetradec-2-enoyl-[acp] + NADPH + H+ (R04967, EC 1.3.1.10). Catalysed by enoyl-[acyl-carrier protein] reductase I: fabI.
25. Tetradecanoyl-[acp] + Malonyl-[acyl-carrier protein] => 3-Oxohexadecanoyl-[acp]. Tetradecanoyl-[acp] + Malonyl-[acyl-carrier protein] <=> 3-Oxohexadecanoyl-[acp] + CO2 + Acyl-carrier protein (R04968, EC 2.3.1.179). Catalysed by 3-oxoacyl-[acyl-carrier-protein] synthase II: fabF.
26. 3-Oxohexadecanoyl-[acp] => (3R)-3-Hydroxypalmitoyl-[acyl-carrier protein]. (3R)-3-Hydroxypalmitoyl-[acyl-carrier protein] + NADP+ <=> 3-Oxohexadecanoyl-[acp] + NADPH + H+ (R04543, EC 1.1.1.100). Catalysed by 3-oxoacyl-[acyl-carrier protein] reductase: fabG.
27. (3R)-3-Hydroxypalmitoyl-[acyl-carrier protein] => trans-Hexadec-2-enoyl-[acp]. (3R)-3-Hydroxypalmitoyl-[acyl-carrier protein] <=> trans-Hexadec-2-enoyl-[acp] + H2O (R04544, EC 4.2.1.59). Catalysed by 3-hydroxyacyl-[acyl-carrier-protein] dehydratase: fabZ.
28. trans-Hexadec-2-enoyl-[acp] => Hexadecanoyl-[acp]. Hexadecanoyl-[acp] + NAD+ <=> trans-Hexadec-2-enoyl-[acp] + NADH + H+ (R04969, EC 1.3.1.9). Catalysed by enoyl-[acyl-carrier protein] reductase I: fabI. Alternatively: Hexadecanoyl-[acp] + NADP+ <=> trans-Hexadec-2-enoyl-[acp] + NADPH + H+ (R04970, EC 1.3.1.10). Catalysed by enoyl-[acyl-carrier protein] reductase I: fabI.

Reaction sequence 2 (genes listed for only part of it)
1. Acetyl-CoA => Malonyl-CoA. ATP + Acetyl-CoA + HCO3- <=> ADP + Orthophosphate + Malonyl-CoA (R00742, EC 6.4.1.2). Catalysed by acetyl-CoA carboxylase carboxyl transferase subunit alpha: accAD (RSDT_0693).
2. Malonyl-CoA => Malonyl-[acyl-carrier protein]. Malonyl-CoA + Acyl-carrier protein <=> CoA + Malonyl-[acyl-carrier protein] (R01626, EC 2.3.1.39). Catalysed by [acyl-carrier-protein] S-malonyltransferase: fabD (RSDT_0201).
3. From the substrate of step 1: Acetyl-CoA => Acetyl-[acyl-carrier protein]. Reaction R01624. No gene is listed for this step.
4. Acetyl-[acyl-carrier protein] + Malonyl-[acyl-carrier protein] => Acetoacetyl-[acp]. Reaction R04355 (fabF), as in step 1 of reaction sequence 1.
Alternative to steps 3-4: Acetyl-CoA + Malonyl-[acyl-carrier protein] => Acetoacetyl-[acp]. Acetyl-CoA + Malonyl-[acyl-carrier protein] <=> Acetoacetyl-[acp] + CoA + CO2 (R10707, EC 2.3.1.180). Catalysed by 3-oxoacyl-[acyl-carrier-protein] synthase III: fabH (RSDT_0845).

Further reactions
Hexadecanoyl-[acp] => 3-Oxostearoyl-[acp]. Hexadecanoyl-[acp] + Malonyl-[acyl-carrier protein] <=> 3-Oxostearoyl-[acp] + Acyl-carrier protein + CO2 (R07762, EC 2.3.1.179). Catalysed by 3-oxoacyl-[acyl-carrier-protein] synthase II: fabF.
3-Oxostearoyl-[acp] => (3R)-3-Hydroxyoctadecanoyl-[acyl-carrier protein]. 3-Oxostearoyl-[acp] + NADPH + H+ <=> (3R)-3-Hydroxyoctadecanoyl-[acyl-carrier protein] + NADP+ (R07763, EC 1.1.1.100). Catalysed by 3-oxoacyl-[acyl-carrier protein] reductase: fabG.
(3R)-3-Hydroxyoctadecanoyl-[acyl-carrier protein] => (2E)-Octadecenoyl-[acp]. (3R)-3-Hydroxyoctadecanoyl-[acyl-carrier protein] <=> (2E)-Octadecenoyl-[acp] + H2O (R07764, EC 2.3.1.-, 4.2.1.-). Catalysed by 3-hydroxyacyl-[acyl-carrier-protein] dehydratase: fabZ.
(2E)-Octadecenoyl-[acp] => Octadecanoyl-[acyl-carrier protein]. (2E)-Octadecenoyl-[acp] + NADH + H+ <=> Octadecanoyl-[acyl-carrier protein] + NAD+ (R07765, EC 1.3.1.9). Catalysed by enoyl-[acyl-carrier protein] reductase I: fabI.

Name of this pathway: Fatty acid metabolism - Candidatus Desulfovibrio trichonymphae
KEGG pathway dtr01212
Class: Pathway map

Modules complete in this genome
Fatty acid biosynthesis, elongation (M00083)
